Biosynthesis of unsaturated fatty acids in Providencia alcalifaciens
Subsystem of 126385.6 (emmamglass/ProbioticsAndWomensHealth), a genome-scale metabolic model of Providencia alcalifaciens. It holds 3 reactions and 8 genes.
The model file names no subsystems; reactions are grouped by the subsystem or pathway that their identifiers have in BiGG, VMH, KEGG or MetaCyc, so a group may be only a fragment of its pathway.
Identifiers like pala:CO695_12600 are KEGG genes, often of other species, which seem to stand in for this genome's matching genes.

1. rxn07573 (rxn07573_c), EC 1.1.1.-
   3-Oxostearoyl-CoA + NADPH + H+ <=> 3-Hydroxystearoyl-CoA + NADP  (cytosol)
   Genes: pala:CO695_12600 or sgn:SGRA_2894 or aaqu:D3M96_08280 or rul:UC8_13170 or spmi:K663_20438 or pala:CO695_12740

2. rxn07725 (rxn07725_c), EC 4.2.1.-
   (6Z,9Z,12Z,15Z,18Z,21Z)-3-Hydroxytetracosahexa-6,9,12,15,18,21- enoyl-CoA <=> (2E,6Z,9Z,12Z,15Z,18Z,21Z)-Tetracosahepta-2,6,9,12,15,18,21-enoyl- CoA + H2O  (cytosol)
   Genes: pala:CO695_11510 or pala:CO695_01990

3. rxn07741 (rxn07741_c), EC 4.2.1.-
   (6Z,9Z,12Z,15Z,18Z)-3-Hydroxytetracosapenta-6,9,12,15,18-enoyl-CoA <=> (2E,6Z,9Z,12Z,15Z,18Z)-Tetracosahexa-2,6,9,12,15,18-enoyl-CoA + H2O  (cytosol)
   Genes: pala:CO695_11510 or pala:CO695_01990